limonene degradation IV (anaerobic) in an organism or community that the file does not name
Subsystem of Faecimonas_sp017886705_corn_gapFilled_adapted (ParkinsonLab/Chicken_microbiome), a genome-scale metabolic model of an organism or community that the file does not name. It holds 23 reactions and 2 genes.

- H2O + NADP + 2,5-Dioxopentanoate <=> 2 H+ + NADPH + 2-Oxoglutarate in the cytosol. 2,5-dioxopentanoate:NADP+ 5-oxidoreductase (EC 1.2.1.26), encoded by k141_131_7988_9412.
- H2O + NAD + Acetaldehyde => 2 H+ + NADH + Acetate in the cytosol. Acetaldehyde:NAD+ oxidoreductase (EC 1.2.1.5), encoded by k141_131_7988_9412.
- 2 H+ + NADH + beta-Alanine <=> H2O + NAD + 3-Aminopropanal in the cytosol. 3-aminopropanal:NAD+ oxidoreductase (EC 1.2.1.19, 1.5.1.35), encoded by k141_131_7988_9412.
- H2O + NAD + D-Glyceraldehyde => 2 H+ + NADH + Glycerate in the cytosol. D-Glyceraldehyde:NAD+ oxidoreductase (EC 1.2.1.3, 1.1.1.70), encoded by k141_131_7988_9412.
- H2O + NADP + 4-Aminobutanal => 2 H+ + NADPH + GABA in the cytosol. 4-Aminobutyraldehyde:NAD+ oxidoreductase (EC 1.2.1.3, 1.1.1.70), encoded by k141_131_7988_9412.
- H2O + NAD + 4-Aminobutanal => 2 H+ + NADH + GABA in the cytosol. 4-aminobutanal:NAD+ 1-oxidoreductase (EC 1.2.1.19, 1.5.1.35), encoded by k141_131_7988_9412.
- H2O + NAD + Indoleacetaldehyde <=> 2 H+ + NADH + Indoleacetate in the cytosol. Indole-3-acetaldehyde:NAD+ oxidoreductase (EC 1.2.1.3, 1.1.1.70), encoded by k141_131_7988_9412.
- H2O + NAD + 2-Propyn-1-al <=> 2 H+ + NADH + Propynoate in the cytosol. 2-Propyn-1-al:NAD+ oxidoreductase (EC 1.2.1.3, 1.1.1.70), encoded by k141_131_7988_9412.
- 2 H2O + NAD + Glucurone => 3 H+ + NADH + D-Glucarate in the cytosol. D-Glucuronolactone:NAD+ oxidoreductase (EC 1.2.1.3, 1.1.1.70), encoded by k141_131_7988_9412.
- H2O + NAD + 4-Trimethylammoniobutanal <=> 2 H+ + NADH + gamma-butyrobetaine in the cytosol. 4-Trimethylammoniobutanal:NAD+ 1-oxidoreductase (EC 1.2.1.3, 1.1.1.70), encoded by k141_131_7988_9412.
- H2O + NAD + Protocatechuatealdehyde <=> 2 H+ + NADH + Homoprotocatechuate in the cytosol. 3,4-Dihydroxyphenylacetaldehyde:NAD+ oxidoreductase (EC 1.2.1.29), encoded by k141_131_7937_9319.
- H2O + NAD + 3-Oxo-2-methylpropanoate <=> 2 H+ + NADH + Methylmalonate in the cytosol. (S)-Methylmalonate semialdehyde:NAD+ oxidoreductase (EC 1.2.1.3, 1.1.1.70), encoded by k141_131_7988_9412.
- H2O + NAD + Imidazole acetaldehyde <=> 2 H+ + NADH + 4-Imidazoleacetate in the cytosol. Imidazole acetaldehyde:NAD+ oxidoreductase (EC 1.2.1.3, 1.1.1.70), encoded by k141_131_7988_9412.
- H2O + NAD + 3alpha,7alpha-Dihydroxy-5beta-cholestan-26-al <=> 2 H+ + NADH + 3alpha,7alpha-Dihydroxy-5beta-cholestanate in the cytosol. 3alpha,7alpha-Dihydroxy-5beta-cholestan-26-al:NAD+ oxidoreductase (EC 1.2.1.3, 1.1.1.70), encoded by k141_131_7988_9412.
- H2O + NAD + 3,4-Dihydroxymandelaldehyde <=> 2 H+ + NADH + Dihydroxymandelic acid in the cytosol. 3,4-Dihydroxymandelaldehyde:NAD+ oxidoreductase (EC 1.2.1.5), encoded by k141_131_7988_9412.
- H2O + NAD + 3-Methoxy-4-hydroxyphenylglycolaldehyde <=> 2 H+ + NADH + Vanillylmandelic acid in the cytosol. 3-Methoxy-4-hydroxyphenylglycolaldehyde:NAD+ oxidoreductase (EC 1.2.1.5), encoded by k141_131_7988_9412.
- H2O + NAD + 5-Hydroxyindoleacetaldehyde <=> 2 H+ + NADH + 5-Hydroxyindoleacetate in the cytosol. 5-Hydroxyindoleacetaldehyde:NAD+ oxidoreductase (EC 1.2.1.3, 1.1.1.70), encoded by k141_131_7988_9412.
- H2O + NAD + N4-Acetylaminobutanal <=> 2 H+ + NADH + 4-Acetamidobutanoate in the cytosol. N4-Acetylaminobutanal:NAD+ oxidoreductase (EC 1.2.1.3, 1.1.1.70), encoded by k141_131_7988_9412.
- H2O + NAD + 2-Chloroethanal <=> 2 H+ + NADH + Chloroacetic acid in the cytosol. Chloroacetaldehyde:NAD+ oxidoreductase (EC 1.2.1.3, 1.1.1.70), encoded by k141_131_7988_9412.
- H2O + NAD + Perillaldehyde <=> 2 H+ + NADH + Perillic acid in the cytosol. Aldehyde:NAD+ oxidoreductase (EC 1.2.1.3, 1.1.1.70), encoded by k141_131_7988_9412.
- H2O + NAD + octanal <=> 2 H+ + NADH + octanoate in the cytosol. 1-octanal dehydrogenase (NAD+) (EC 1.2.1.3, 1.1.1.70), encoded by k141_131_7988_9412.
- H2O + NAD + 1-Octanal <=> 2 H+ + NADH + octanoate in the cytosol. fatty aldehyde dehydrogenase (EC 1.2.1.3, 1.1.1.70), encoded by k141_131_7988_9412.
- H2O + NAD + 3-Butyn-1-al <=> 2 H+ + NADH + 3-Butynoate in the cytosol. 3-Butyn-1-al:NAD+ oxidoreductase (EC 1.2.1.3, 1.1.1.70), encoded by k141_131_7988_9412.

Genes: k141_131_7988_9412, k141_131_7937_9319